One subsystem of 1196191.3 (emmamglass/PATHGENN), a genome-scale metabolic model of Listeria monocytogenes serotype 1/2a str. 10-1321: 14 reactions and 11 genes.
The model file names no subsystems; reactions are grouped by the subsystem or pathway that their identifiers have in BiGG, VMH, KEGG or MetaCyc, so a group may be only a fragment of its pathway.
Gene identifiers with a prefix, such as lmn:LM5578_1060, appear to be sequence matches in KEGG and can belong to other species.

1. Valine Transaminase, EC 2.6.1.42, 2.6.1.6
   2-Oxoglutarate + L-Valine <=> L-Glutamate + 3-Methyl-2-oxobutanoate  (cytosol)
   Genes: lmn:LM5578_1060

2. Isoleucine Transaminase, EC 2.6.1.42
   L-Isoleucine + 2-Oxoglutarate <=> 3MOP + L-Glutamate  (cytosol)
   Genes: lmn:LM5578_1060

3. BRANCHED-CHAINAMINOTRANSFERLEU-RXN, EC 2.6.1.42, 2.6.1.6, 2.6.1.67
   L-Leucine + 2-Oxoglutarate <=> 4MOP + L-Glutamate  (cytosol)
   Genes: lmn:LM5578_1060

4. 3-methyl-2-oxobutanoate dehydrogenase, 4-Methyl-2-oxopentanoate transforming, EC 1.2.4.4
   TPP + H+ + 4MOP <=> 3-Methyl-1-hydroxybutyl-TPP + CO2  (cytosol)
   Genes: lmn:LM5578_1513 or lmo:lmo1372 or sta:STHERM_c19760

5. 3-methyl-2-oxobutanoate dehydrogenase, 3-Methyl-2-oxopentanoate transforming, EC 1.2.4.4
   TPP + H+ + 3MOP <=> 2-Methyl-1-hydroxybutyl-TPP + CO2  (cytosol)
   Genes: lmn:LM5578_1513 or lmo:lmo1372 or sta:STHERM_c19760

6. 3-methyl-2-oxobutanoate dehydrogenase, EC 1.2.4.4
   TPP + H+ + 3-Methyl-2-oxobutanoate <=> CO2 + 2-Methyl-1-hydroxypropyl-TPP  (cytosol)
   Genes: lmn:LM5578_1513 or lmo:lmo1372 or sta:STHERM_c19760

7. 3-methyl-2-oxobutanoate dehydrogenase, 2-Methyl-1-hydroxypropyl-ThPP transforming, EC 1.2.4.4
   2-Methyl-1-hydroxypropyl-TPP + Lipoamide <=> TPP + S-(2-Methylpropionyl)-dihydrolipoamide  (cytosol)
   Genes: lmn:LM5578_1513 or lmo:lmo1372 or sta:STHERM_c19760

8. Dihydrolipoyllysine-Residue (2-Methylpropanoyl)Transferase, Isobutyryl-Coa Forming, EC 2.3.1.168
   S-(2-Methylpropionyl)-dihydrolipoamide + CoA <=> Isobutyryl-CoA + Dihydrolipoamide  (cytosol)
   Genes: lmn:LM5578_1514

9. (S)-3-Hydroxyisobutyryl-CoA hydro-lyase, EC 4.2.1.17
   Methacrylyl-CoA + H2O <=> (S)-3-Hydroxyisobutyryl-CoA  (cytosol)
   Genes: dex:HWD60_13890

10. Enoyl-Coa Hydratase, 3-Hydroxyisovaleryl-Coa Forming, EC 4.2.1.17
   Dimethylacryloyl-CoA + H2O <=> 3-Hydroxyisovaleryl-CoA  (cytosol)
   Genes: dex:HWD60_13890

11. Unsaturated Acyl-Coa Hydratase, EC 4.2.1.17
   2-methyl-3-hydroxy-butyryl-CoA <=> Tiglyl-CoA + H2O  (cytosol)
   Genes: dex:HWD60_13890

12. 3-Hydroxy-2-methylpropanoate:NAD+ oxidoreductase, EC 1.1.1.31, 1.1.1.35
   (2R)-3-hydroxy-2-methylpropanoate + NAD <=> NADH + H+ + (2S)-2-methyl-3-oxopropanoate  (cytosol)
   Genes: rhj:HZY79_16025 or agg:C1N71_08175 or lmo:lmo1005

13. Methylmalonate-Semialdehyde Dehydrogenase (Acylating), EC 1.2.1.27
   (2S)-2-methyl-3-oxopropanoate + NAD + CoA <=> NADH + CO2 + Propionyl-CoA  (cytosol)
   Genes: lmn:LM5578_0417

14. (R)-Methylmalonyl-Coa Coa-Carbonylmutase, EC 5.4.99.2
   L-methylmalonyl-CoA <=> Succinyl-CoA  (cytosol)
   Genes: lis:LIL_20263

Genes: lmn:LM5578_1060, lmn:LM5578_0417, dex:HWD60_13890, lmn:LM5578_1514, rhj:HZY79_16025, agg:C1N71_08175, lmo:lmo1005, lmn:LM5578_1513, lmo:lmo1372, sta:STHERM_c19760, lis:LIL_20263

Subsystem: Valine, leucine and isoleucine degradation